Organism: Escherichia coli O157:H7
Category: Metabolite Pathway / Metabolic
Propagated by homology from SMP0653515

Description
The metabolism of 1-Acyl-sn-glycero-3-phosphoethanolamine compounds represents a tightly coordinated sequence of biosynthetic and degradative processes that connect lipid metabolism with central carbon pathways such as glycolysis. The pathway typically begins with the formation of glycerol 3-phosphate, generated through the NADPH-dependent reduction of dihydroxyacetone phosphate (DHAP) by glycerol-3-phosphate dehydrogenase, linking the lipid pathway to glycolytic intermediates. This glycerol 3-phosphate then serves as a foundational scaffold for phospholipid biosynthesis. In the first acylation step, glycerol-3-phosphate acyltransferase transfers an acyl group from a corresponding acyl-CoA (such as lauroyl-, myristoyl-, or palmitoyl-CoA) to the sn-1 position, producing a lysophosphatidic acid (LysoPA) species. A second acyl chain, typically unsaturated, is added at the sn-2 position by 1-acylglycerol-3-phosphate O-acyltransferase, forming a fully acylated phosphatidic acid (PA). This PA is then activated by CDP-diglyceride synthetase using cytidine triphosphate (CTP) to yield CDP-diacylglycerol (CDP-DG), a key intermediate in the biosynthesis of phospholipids. Through the action of phosphatidylserine synthase, L-serine is incorporated to form phosphatidylserine (PS), which is subsequently decarboxylated by phosphatidylserine decarboxylase to produce phosphatidylethanolamine (PE). This PE can then undergo N-acylation of its ethanolamine headgroup, catalyzed by phospholipase A1, which transfers an additional acyl group (often saturated) from an acyl-CoA to form 1-Acyl-sn-glycero-3-phosphoethanolamine (N-acyl-PE). At this point, the N-acyl-PE molecule may function as a membrane-associated signaling or structural lipid. However, it can also be routed back into central metabolism. Glycerophosphoryl diester phosphodiesterase hydrolyzes the compound to yield 1-acyl-sn-glycerol 3-phosphate, ethanolamine, and a proton. The liberated ethanolamine is further catabolized by ethanolamine ammonia-lyase, which converts it into acetaldehyde and ammonia. Acetaldehyde is then oxidized by acetaldehyde dehydrogenase in the presence of NAD⁺ and Coenzyme A to form acetyl-CoA, a core metabolic intermediate that feeds directly into the TCA cycle or glycolysis via the acetyl-CoA.

References
PMID 8041620, PMID 9278503, PMID 16738553, PMID 10074094, PMID 6251087, PMID 6997313, PMID 1557036, PMID 2995358, PMID 2002065, PMID 9205837, PMID 3042771, PMID 7610040, PMID 1851953, PMID 2829735, PMID 9098055

Pathway: 2-Acyl-sn-glycero-3-phosphoethanolamine (N-C14:0) metabolism (SMP0678198)